One subsystem of AGORA2 Staphylococcus epidermidis NIHLM001, a genome-scale metabolic model of Staphylococcus epidermidis NIHLM001, version 2.01: 69 reactions and 50 genes.

- 2,3-cyclic UMP(1-) + H2O => 3-UMP(2-) + H+ in the cytosol. 2,3-Cyclic UMP 3-nucleotidohydrolase (EC 3.1.4.16), encoded by HMPREF9975_RS10955 or HMPREF9975_RS00540.
- 2,3-Cyclic CMP + H2O => 3-cmp + H+ in the cytosol. 2,3-Cyclic CMP 3-nucleotidohydrolase (EC 3.1.4.16), encoded by HMPREF9975_RS00540 or HMPREF9975_RS10955.
- 2,3-Cyclic AMP + H2O => 3-AMP(2-) + H+ in the cytosol. 2,3-Cyclic AMP 3-nucleotidohydrolase (EC 3.1.4.16), encoded by HMPREF9975_RS10955 or HMPREF9975_RS00540.
- 2,3-Cyclic GMP + H2O => 3-GMP + H+ in the cytosol. 2,3-Cyclic GMP 3-nucleotidohydrolase (EC 3.1.4.16), encoded by HMPREF9975_RS00540 or HMPREF9975_RS10955.
- AMP + ATP <=> 2 ADP in the cytosol. Adenylate Kinase (EC 2.7.4.3), encoded by 979219.3.1912_17.peg.
- AMP + triphosphate(5-) <=> ADP + Diphosphate in the cytosol. adenylate kinase (Inorganic triphosphate) (EC 2.7.4.3), encoded by HMPREF9975_RS03055 or EQW00_RS03655.
- AMP + GTP <=> ADP + GDP in the cytosol. Adentylate Kinase (GTP) (EC 2.7.4.10, 2.7.4.4), encoded by 979219.3.1912_17.peg.
- ATP => 3,5-cyclic AMP(1-) + Diphosphate in the cytosol. Adenylate Cyclase (EC 4.6.1.1), encoded by (EQW00_RS09200 or HMPREF9975_RS11085) or (HMPREF9975_RS11085 or EQW00_RS09200).
- Adenosine + ATP => ADP + AMP + H+ in the cytosol. Adenosine Kinase (EC 2.7.1.20, 2.7.1.74), encoded by HMPREF9975_RS05360 or WP_001830774.1.
- ADPribose + H2O => AMP + 2 H+ + alpha-D-Ribose 5-phosphate in the cytosol. ADPribose Diphosphatase (EC 3.6.1.13), encoded by HMPREF9975_RS10510 or WP_002503156.1.
- H2O + adenosine 3,5-bismonophosphate(4-) => AMP + phosphate in the cytosol. 3, 5-Bisphosphate Nucleotidase (EC 3.1.3.7, 3.1.3.97), no gene assigned.
- ATP + Cytidine => ADP + CMP + H+ in the cytosol. ATPcytidine 5-Phosphotransferase (EC 2.7.1.213, 2.7.1.48), encoded by HMPREF9975_RS05685 or udk.
- Cytidine + GTP => CMP + GDP + H+ in the cytosol. cytidine kinase (GTP) (EC 2.7.1.213, 2.7.1.48), encoded by HMPREF9975_RS05685 or udk.
- ATP + CMP <=> ADP + CDP in the cytosol. Cytidylate Kinase (CMP) (EC 2.7.4.14, 2.7.4.25), encoded by WP_002468385.1 or HMPREF9975_RS10590.
- AMP + CTP <=> ADP + CDP in the cytosol. adenylate kinase (CTP), encoded by 979219.3.1912_17.peg.
- ATP + CDP <=> ADP + CTP in the cytosol. Nucleoside-Diphosphate Kinase (ATP:CDP) (EC 2.7.4.6), encoded by HMPREF9975_RS10630 or ndk.
- CTP + Reduced thioredoxin => dCTP + H2O + Oxidized thioredoxin in the cytosol. ribonucleoside-triphosphate reductase (CTP) (EC 1.17.4.2), encoded by HMPREF9975_RS09265.
- AMP + dCTP <=> ADP + dCDP in the cytosol. adenylate kinase (dCTP), encoded by 979219.3.1912_17.peg.
- ATP + dCMP <=> ADP + dCDP in the cytosol. Cytidylate Kinase (dCMP) (EC 2.7.4.13, 2.7.4.14, 2.7.4.25), encoded by WP_002468385.1 or HMPREF9975_RS10590.
- ATP + dCDP <=> ADP + dCTP in the cytosol. Nucleoside-Diphosphate Kinase (ATP:dCDP) (EC 2.7.4.6), encoded by HMPREF9975_RS10630 or ndk.
- CDP + Reduced thioredoxin => dCDP + H2O + Oxidized thioredoxin in the cytosol. Ribonucleoside-Diphosphate Reductase (CDP) (EC 1.17.4.1), encoded by HMPREF9975_RS04435 and HMPREF9975_RS04445 and HMPREF9975_RS04440.
- ATP + 2-deoxyadenosine => ADP + dAMP(2-) + H+ in the cytosol. Deoxyadenosine Kinase (EC 2.7.1.145, 2.7.1.74, 2.7.1.76), encoded by (HMPREF9975_RS11625 or HMPREF9975_RS11620 or WP_002469116.1) and (HMPREF9975_RS11620 or HMPREF9975_RS11625).
- ATP + dAMP(2-) <=> ADP + dADP in the cytosol. ATP:AMP Phosphotransferase Ec:2.7.4.11, encoded by EQW00_RS03655 or HMPREF9975_RS03055.
- AMP + dATP <=> ADP + dADP in the cytosol. adenylate kinase (dATP), encoded by 979219.3.1912_17.peg.
- dATP + GMP <=> dADP + GDP in the cytosol. guanylate kinase (GMPdATP) (EC 2.7.4.8), encoded by gmk or HMPREF9975_RS06890.
- ATP + dADP <=> ADP + dATP in the cytosol. Nucleoside-Diphosphate Kinase (ATP:dADP) (EC 2.7.4.6), encoded by HMPREF9975_RS10630 or ndk.
- ATP + Deoxyuridine => ADP + dUMP + H+ in the cytosol. Deoxyuridine Kinase (ATP:Deoxyuridine) (EC 2.7.1.145, 2.7.1.21), encoded by (WP_001829979.1 or HMPREF9975_RS03780) or cysC.
- dUMP + 5,10-Methylenetetrahydrofolate => 7,8-Dihydrofolate + dTMP in the cytosol. Thymidylate Synthase (EC 2.1.1.45), encoded by 979219.3.868_20.peg.
- ATP + dTMP => ADP + dTDP in the cytosol. DTMP Kinase (EC 2.7.4.12, 2.7.4.13, 2.7.4.9), encoded by HMPREF9975_RS01590 or tmk.
- AMP + dTTP <=> ADP + dTDP in the cytosol. adenylate kinase (dTTP), encoded by 979219.3.1912_17.peg.
- ATP + dTDP <=> ADP + dTTP in the cytosol. Nucleoside-Diphosphate Kinase (ATP:dTDP) (EC 2.7.4.6), encoded by HMPREF9975_RS10630 or ndk.
- ATP + dUMP <=> ADP + dUDP in the cytosol. ATP:dUMP Phosphotransferase (EC 3.2.1.18), encoded by gmk or HMPREF9975_RS06890.
- AMP + dUTP <=> ADP + dUDP in the cytosol. adenylate kinase (dUTP), encoded by 979219.3.1912_17.peg.
- ATP + dUDP <=> ADP + dUTP in the cytosol. Nucleoside-Diphosphate Kinase (ATP:dUDP) (EC 2.7.4.6), encoded by HMPREF9975_RS10630 or ndk.
- Deoxyuridine + phosphate <=> 2-Deoxy-D-ribose 1-phosphate + uracil in the cytosol. Deoxyuridine Phosphorylase (EC 2.4.2.1, 2.4.2.2, 2.4.2.3, 2.4.2.4), encoded by HMPREF9975_RS03690 or (WP_002503660.1 or HMPREF9975_RS03700) or WP_002503661.1.
- Guanosine + H2O => Guanine + D-ribose in the cytosol. Guanosine ribohydrolase (EC 3.2.2.1), encoded by HMPREF9975_RS10795.
- H2O + Inosine => Hypoxanthine + D-ribose in the cytosol. Inosine hydrolase (EC 3.2.2.8), encoded by HMPREF9975_RS10795 or mutM.
- ATP + GDP <=> ADP + GTP in the cytosol. Nucleoside-Diphosphate Kinase (ATP:GDP) (EC 2.7.4.6), encoded by HMPREF9975_RS10630 or ndk.
- ATP + dIDP <=> ADP + dITP(4-) in the cytosol. Nucleoside-Diphosphate Kinase (ATP:DIDP) (EC 2.7.4.6), encoded by ndk.
- ATP + UDP <=> ADP + UTP in the cytosol. Nucleoside-Diphosphate Kinase (ATP:UDP) (EC 2.7.4.6), encoded by 979219.3.337_16.peg.
- ATP + Ammonium + UTP => ADP + CTP + 2 H+ + phosphate in the cytosol. CTP Synthase (NH3) (EC 6.3.4.2), encoded by HMPREF9975_RS03750 or (WP_002503495.1 or HMPREF9975_RS06190).
- Cytidine + UTP => CMP + H+ + UDP in the cytosol. UTPcytidine 5-phosphotransferase (EC 2.7.1.48), encoded by HMPREF9975_RS05685 or udk.
- Reduced thioredoxin + UTP => dUTP + H2O + Oxidized thioredoxin in the cytosol. ribonucleoside-triphosphate reductase (UTP) (EC 1.17.4.2), encoded by HMPREF9975_RS09265.
- AMP + UTP <=> ADP + UDP in the cytosol. Uridine triphosphate:AMP phosphotransferase (EC 2.7.4.10), encoded by 979219.3.1912_17.peg.
- ATP + Nucleoside phosphate <=> ADP + Nucleoside diphosphate in the cytosol. ATP:nucleoside-phosphate phosphotransferase, encoded by gmk or HMPREF9975_RS06890.
- Adenosine + phosphate <=> Adenine + alpha-D-Ribose 1-phosphate in the cytosol. Purine-Nucleoside Phosphorylase (Adenosine) (EC 2.4.2.1), encoded by HMPREF9975_RS03690 or WP_002503661.1.
- phosphate + xanthosine <=> alpha-D-Ribose 1-phosphate + Xanthine in the cytosol. Purine-Nucleoside Phosphorylase (Xanthosine) (EC 2.4.2.-, 2.4.2.1), encoded by HMPREF9975_RS03690 or WP_002503661.1.
- ADP + Reduced thioredoxin => dADP + H2O + Oxidized thioredoxin in the cytosol. Ribonucleoside-Diphosphate Reductase (ADP) (EC 1.17.4.1), encoded by HMPREF9975_RS04440 and HMPREF9975_RS04435 and HMPREF9975_RS04445.
- GDP + Reduced thioredoxin => dGDP + H2O + Oxidized thioredoxin in the cytosol. Ribonucleoside-Diphosphate Reductase (GDP) (EC 1.17.4.1), encoded by HMPREF9975_RS04440 and HMPREF9975_RS04435 and HMPREF9975_RS04445.
- AMP + dGTP <=> ADP + dGDP in the cytosol. adenylate kinase (dGTP), encoded by 979219.3.1912_17.peg.
- ATP + dGMP <=> ADP + dGDP in the cytosol. Deoxyguanylate Kinase (dGMP:ATP) (EC 2.7.4.12, 2.7.4.13, 2.7.4.8), encoded by (HMPREF9975_RS06890 or gmk) or (gmk or HMPREF9975_RS06890).
- ATP + dGDP <=> ADP + dGTP in the cytosol. Nucleoside-Diphosphate Kinase (ATP:dGDP) (EC 2.7.4.6), encoded by HMPREF9975_RS10630 or ndk.
- Reduced thioredoxin + UDP => dUDP + H2O + Oxidized thioredoxin in the cytosol. Ribonucleoside-Diphosphate Reductase (UDP) (EC 1.17.4.1), encoded by HMPREF9975_RS04440 and HMPREF9975_RS04445 and HMPREF9975_RS04435.
- ATP + Reduced thioredoxin => dATP + H2O + Oxidized thioredoxin in the cytosol. ribonucleoside-triphosphate reductase (ATP) (EC 1.17.4.2), encoded by HMPREF9975_RS09265.
- GTP + Reduced thioredoxin => dGTP + H2O + Oxidized thioredoxin in the cytosol. ribonucleoside-triphosphate reductase (GTP) (EC 1.17.4.2), encoded by HMPREF9975_RS09265.
- ATP + H+ + sulfate => 5-adenylyl sulfate(2-) + Diphosphate in the cytosol. Sulfate Adenylyltransferase (EC 2.7.7.4), encoded by 979219.3.920_11.peg or 979219.3.922_4.peg.
- 5-adenylyl sulfate(2-) + ATP => ADP + H+ + Phosphoadenosine phosphosulfate in the cytosol. Adenylyl-Sulfate Kinase (EC 2.7.1.25), encoded by 979219.3.591.peg.
- ATP + Thymidine => ADP + dTMP + H+ in the cytosol. Thymidine Kinase (ATP:Thymidine) (EC 2.7.1.145, 2.7.1.21), encoded by (WP_001829979.1 or HMPREF9975_RS03780) or cysC.
- ATP + UMP <=> ADP + UDP in the cytosol. UMP Kinase (EC 2.7.4.14, 2.7.4.22, 2.7.4.4), encoded by (HMPREF9975_RS03055 or EQW00_RS03655) or (gmk or HMPREF9975_RS06890).
- ATP + Deoxyguanosine => ADP + dGMP + H+ in the cytosol. ATP:Deoxyguanosine 5-Phosphotransferase (EC 2.7.1.113), encoded by ((HMPREF9975_RS11620 or HMPREF9975_RS11625) and (HMPREF9975_RS11625 or HMPREF9975_RS11620 or WP_002469116.1)) or (WP_002469116.1 or HMPREF9975_RS11620 or HMPREF9975_RS11625).
- Guanosine + H2O + H+ <=> Ammonium + xanthosine in the cytosol. Guanosine Aminohydrolase (EC 3.5.4.15), encoded by HMPREF9975_RS06130.
- H2O + xanthosine => D-ribose + Xanthine in the cytosol. Xanthosine hydrolase (EC 3.2.2.8), encoded by HMPREF9975_RS10795.
- L-aspartate + GTP + IMP => N6-(1,2-Dicarboxyethyl)-AMP + GDP + 2 H+ + phosphate in the cytosol. Adenylosuccinate Synthase (EC 6.3.4.4), encoded by 979219.3.657.peg.
- Cytidine + ITP(3-) => CMP + H+ + IDP(3-) in the cytosol. ITPcytidine 5-phosphotransferase (EC 2.7.4.14), encoded by HMPREF9975_RS10590 or WP_002468385.1.
- ATP + IDP(3-) <=> ADP + ITP(3-) in the cytosol. Nucleoside-Diphosphate Kinase (ATP:IDP) (EC 2.7.4.6), encoded by HMPREF9975_RS10630 or ndk.
- ATP + GMP <=> ADP + GDP in the cytosol. Guanylate Kinase (GMP:ATP) (EC 2.7.4.8), encoded by (HMPREF9975_RS06890 or gmk) or (gmk or HMPREF9975_RS06890).
- GMP + 2 H+ + NADPH => IMP + NADP+ + Ammonium in the cytosol. GMP Reductase (EC 1.7.1.7), encoded by 979219.3.1814.peg.
- H2O + IMP + NAD+ => H+ + NADH + Xanthosine 5-phosphate in the cytosol. IMP Dehydrogenase (EC 1.1.1.205), encoded by 979219.3.739_19.peg.
- ATP + L-glutamine + H2O + Xanthosine 5-phosphate => AMP + L-glutamate + GMP + 2 H+ + Diphosphate in the cytosol. GMP Synthase (EC 6.3.5.2), encoded by 979219.3.738_17.peg.

Genes: HMPREF9975_RS10955, HMPREF9975_RS00540, 979219.3.1912_17.peg, HMPREF9975_RS03055, EQW00_RS03655, EQW00_RS09200, HMPREF9975_RS11085, HMPREF9975_RS05360, WP_001830774.1, HMPREF9975_RS10510, WP_002503156.1, 979219.3.591.peg, 979219.3.657.peg, HMPREF9975_RS03750, WP_002503495.1, HMPREF9975_RS06190, HMPREF9975_RS05685, udk, HMPREF9975_RS10590, WP_002468385.1, HMPREF9975_RS11625, HMPREF9975_RS11620, WP_002469116.1, HMPREF9975_RS06890, gmk, HMPREF9975_RS01590, tmk, WP_001829979.1, HMPREF9975_RS03780, cysC, HMPREF9975_RS03690, WP_002503660.1, HMPREF9975_RS03700, WP_002503661.1, 979219.3.1814.peg, 979219.3.738_17.peg, HMPREF9975_RS10795, 979219.3.739_19.peg, mutM, HMPREF9975_RS10630, ndk, 979219.3.337_16.peg, HMPREF9975_RS04440, HMPREF9975_RS04435, HMPREF9975_RS04445, HMPREF9975_RS09265, 979219.3.920_11.peg, 979219.3.922_4.peg, 979219.3.868_20.peg, HMPREF9975_RS06130

Subsystem: Nucleotide interconversion